TBhypo3815_SEED_model (celawson87/reverseEcology): Reactions with no subsystem (part 2 of 2)
Organism: an organism or community that the file does not name
258 reactions and 171 genes.

136. fumarate reductase (rxn08528_c0), EC 1.3.99.1
   Fumarate + 2-Demethylmenaquinol 8 <-> Succinate + 2-Demethylmenaquinone 8  (cytosol_0)
   Genes: (TBhypo3815_CDS_4930 and (TBhypo3815_CDS_2484 or TBhypo3815_CDS_4929)) or (TBhypo3815_CDS_2484 or TBhypo3815_CDS_4929)

137. isopentadecanoyl-lipoteichoic acid synthesis (n=24), linked, glucose substituted (rxn10304_c0), EC 2.4.1.52
   Isopentadecanoyllipoteichoic acid (n=24), linked, unsubstituted + 24 UDP-glucose <-> Isopentadecanoyllipoteichoic acid (n=24), linked, glucose substituted + 24 UDP  (cytosol_0)
   Genes: TBhypo3815_CDS_2501

138. aldehyde dehydrogenase (glyoxylate, NAD) (rxn05734_c0)
   H2O + Glyoxalate + NAD <-> 2 H+ + Oxalate + NADH  (cytosol_0)
   Genes: TBhypo3815_CDS_2773 or TBhypo3815_CDS_2774 or TBhypo3815_CDS_2657

139. 10-methyl-trans-undec-2-enoyl-ACP:NAD+ oxidoreductase (A-specific) (rxn05448_c0), EC 1.3.1.0
   H+ + NADH + 10-methyl-trans-undec-2-enoyl-ACP -> NAD + 10-methyl-undecanoyl-ACP  (cytosol_0)
   Genes: TBhypo3815_CDS_4739

140. 10-methyl-undecanoyl-ACP:malonyl-[acyl-carrier-protein] C-acyltransferase (decarboxylating) (rxn05425_c0), EC 2.3.1.0
   H+ + Malonyl-acyl-carrierprotein- + 10-methyl-undecanoyl-ACP -> 12-methyl-3-oxo-tridecanoyl-ACP + ACP + CO2  (cytosol_0)
   Genes: unknown gene and TBhypo3815_CDS_4210

141. 12-methyl-3-oxo-tridecanoyl-ACP:NADP+ oxidoreductase (rxn05426_c0), EC 1.1.1.0
   12-methyl-3-oxo-tridecanoyl-ACP + H+ + NADPH <-> NADP + 12-methyl-3-hydroxy-tridecanoyl-ACP  (cytosol_0)
   Genes: TBhypo3815_CDS_4211 or TBhypo3815_CDS_4110 or TBhypo3815_CDS_4223 or TBhypo3815_CDS_3998 or TBhypo3815_CDS_3485 or TBhypo3815_CDS_4316 or TBhypo3815_CDS_2955

142. NCAIR synthetase and NCAIR mutase (rxn05229_c0)
   ATP + AIR + H2CO3 -> 5'-Phosphoribosyl-4-carboxy-5-aminoimidazole + H+ + Phosphate + ADP  (cytosol_0)
   Genes: TBhypo3815_CDS_3643 and unknown gene

143. Poly(glycerol-phosphate) alpha-glucosyltransferase (rxn10193_c0), EC 2.4.1.52
   Prenol-45n teichoic acid + 45 UDP-glucose <-> 45 UDP + Prenol-45n teichoic acid-glucose substituted  (cytosol_0)
   Genes: TBhypo3815_CDS_2501

144. 3-Oxooctodecanoyl-ACP:malonyl-[acyl-carrier-protein] C-acyltransferase (decarboxylating) (rxn05460_c0), EC 2.3.1.0
   H+ + hexadecanoyl-acp + Malonyl-acyl-carrierprotein- -> ACP + CO2 + 3-Oxooctodecanoyl-ACP  (cytosol_0)
   Genes: unknown gene and TBhypo3815_CDS_4210

145. 3-Hydroxyoctodecanoyl-ACP:NADP+ oxidoreductase (rxn05461_c0), EC 1.1.1.0
   H+ + 3-Oxooctodecanoyl-ACP + NADPH <-> NADP + 3-Hydroxyoctodecanoyl-ACP  (cytosol_0)
   Genes: TBhypo3815_CDS_4211 or TBhypo3815_CDS_4110 or TBhypo3815_CDS_4223 or TBhypo3815_CDS_3998 or TBhypo3815_CDS_3485 or TBhypo3815_CDS_4316 or TBhypo3815_CDS_2955

146. isopentadecanoyl-cardiolipin synthase (rxn10340_c0)
   2 Diisopentadecanoylphosphatidylglycerol <-> Isopentadecanoylcardiolipin (B. subtilis) + Glycerol  (cytosol_0)
   Genes: TBhypo3815_CDS_3397 or TBhypo3815_CDS_4267

147. palmitoyl-cardiolipin synthase (rxn10334_c0)
   2 Phosphatidylglycerol dihexadecanoyl <-> Palmitoylcardiolipin (B. subtilis) + Glycerol  (cytosol_0)
   Genes: TBhypo3815_CDS_3397 or TBhypo3815_CDS_4267

148. isoheptadecanoyl-cardiolipin synthase (rxn10337_c0)
   2 Diisoheptadecanoylphosphatidylglycerol <-> Isoheptadecanoylcardiolipin (B. subtilis) + Glycerol  (cytosol_0)
   Genes: TBhypo3815_CDS_3397 or TBhypo3815_CDS_4267

149. anteisoheptadecanoyl-cardiolipin synthase (rxn10338_c0)
   2 Dianteisoheptadecanoylphosphatidylglycerol <-> Anteisoheptadecanoylcardiolipin (B. subtilis) + Glycerol  (cytosol_0)
   Genes: TBhypo3815_CDS_3397 or TBhypo3815_CDS_4267

150. anteisopentadecanoyl-cardiolipin synthase (rxn10341_c0)
   2 Dianteisopentadecanoylphosphatidylglycerol <-> Anteisopentadecanoylcardiolipin (B. subtilis) + Glycerol  (cytosol_0)
   Genes: TBhypo3815_CDS_3397 or TBhypo3815_CDS_4267

151. myristoyl-cardiolipin synthase (rxn10335_c0)
   2 Phosphatidylglycerol ditetradecanoyl <-> Myristoylcardiolipin (B. subtilis) + Glycerol  (cytosol_0)
   Genes: TBhypo3815_CDS_3397 or TBhypo3815_CDS_4267

152. isohexadecanoyl-cardiolipin synthase (rxn10342_c0)
   2 Diisohexadecanoylphosphatidylglycerol <-> Isohexadecanoylcardiolipin (B. subtilis) + Glycerol  (cytosol_0)
   Genes: TBhypo3815_CDS_3397 or TBhypo3815_CDS_4267

153. isotetradecanoyl-cardiolipin synthase (rxn10339_c0)
   2 Diisotetradecanoylphosphatidylglycerol <-> Isotetradecanoylcardiolipin (B. subtilis) + Glycerol  (cytosol_0)
   Genes: TBhypo3815_CDS_3397 or TBhypo3815_CDS_4267

154. stearoyl-cardiolipin synthase (rxn10336_c0)
   2 Phosphatidylglycerol dioctadecanoyl <-> Stearoylcardiolipin (B. subtilis) + Glycerol  (cytosol_0)
   Genes: TBhypo3815_CDS_3397 or TBhypo3815_CDS_4267

155. NAD kinase (dTTP) (rxn10060_c0), EC 2.7.1.23
   TTP + NAD <-> NADP + dTDP  (cytosol_0)
   Genes: TBhypo3815_CDS_3834

156. 12-methyl-trans-tetra-dec-2-enoyl-ACP:NAD+ oxidoreductase (A-specific) (rxn05437_c0), EC 1.3.1.0
   H+ + NADH + 12-methyl-trans-tetra-dec-2-enoyl-ACP -> 12-methyl-tetra-decanoyl-ACP + NAD  (cytosol_0)
   Genes: TBhypo3815_CDS_4739

157. 12-methyl-tetra-decanoyl-ACP:malonyl-[acyl-carrier-protein] C-acyltransferase (decarboxylating) (rxn05379_c0), EC 2.3.1.0
   12-methyl-tetra-decanoyl-ACP + H+ + Malonyl-acyl-carrierprotein- -> ACP + CO2 + 14-methyl-3-oxo-hexa-decanoyl-ACP  (cytosol_0)
   Genes: unknown gene and TBhypo3815_CDS_4210

158. 14-methyl-3-oxo-hexa-decanoyl-ACP:NADP+ oxidoreductase (rxn05380_c0), EC 1.1.1.0
   H+ + 14-methyl-3-oxo-hexa-decanoyl-ACP + NADPH <-> 14-methyl-3-hydroxy-hexa-decanoyl-ACP + NADP  (cytosol_0)
   Genes: TBhypo3815_CDS_4211 or TBhypo3815_CDS_4110 or TBhypo3815_CDS_4223 or TBhypo3815_CDS_3998 or TBhypo3815_CDS_3485 or TBhypo3815_CDS_4316 or TBhypo3815_CDS_2955

159. myristoyl-lipoteichoic acid synthesis (n=24), linked, N-acetylglucosamine substituted (rxn10308_c0), EC 2.7.8.-
   Myristoyllipoteichoic acid (n=24), linked, unsubstituted + 24 UDP-N-acetylglucosamine <-> 24 UDP + Myristoyllipoteichoic acid (n=24), linked, N-acetyl-D-glucosamine  (cytosol_0)
   Genes: TBhypo3815_CDS_3930

160. Lysophospholipase L2 (2-acylglycerophosphoethanolamine, n-C14:1) (rxn08840_c0), EC 3.1.1.5
   H2O + 2-Acyl-sn-glycero-3-phosphoethanolamine tetradec-7-enoyl -> H+ + Glycerophosphoethanolamine + tetradecenoate  (cytosol_0)
   Genes: TBhypo3815_CDS_4186 or TBhypo3815_CDS_3554

161. Undecaprenyl-diphospho-N-acetylmuramoyl-(N-acetylglucosamine)- (rxn03409_c0), EC 6.3.1.2
   ATP + NH3 + Undecaprenyl-diphospho-N-acetylmuramoyl--N-acetylglucosamine-L-ala-D-glu-meso-2-6-diaminopimeloyl-D-ala-D-ala -> H+ + Phosphate + Undecaprenyl-diphospho-N-acetylmuramoyl-(N-acetylglucosamine)-L-alanyl-D-glutaminyl-meso-2,6-diaminopimeloyl-D-alanyl-D-alanine + ADP  (cytosol_0)
   Genes: TBhypo3815_CDS_3816 or TBhypo3815_CDS_2862

162. Protein biosynthesis (rxn13782_c0)
   -> Protein biosynthesis  (cytosol_0)
   Genes: TBhypo3815_CDS_4770 and TBhypo3815_CDS_4702 and TBhypo3815_CDS_4701 and unknown gene and TBhypo3815_CDS_4706 and TBhypo3815_CDS_4716 and (TBhypo3815_CDS_2781 or TBhypo3815_CDS_3687) and TBhypo3815_CDS_4704 and TBhypo3815_CDS_4714 and TBhypo3815_CDS_4715 and unknown genes and TBhypo3815_CDS_3163 and TBhypo3815_CDS_4578 and TBhypo3815_CDS_2592 and unknown gene and TBhypo3815_CDS_5116 and unknown gene and TBhypo3815_CDS_4710 and TBhypo3815_CDS_2958 and unknown genes and TBhypo3815_CDS_2591 and (TBhypo3815_CDS_2824 or TBhypo3815_CDS_3041) and TBhypo3815_CDS_4436 and unknown gene and TBhypo3815_CDS_4699 and TBhypo3815_CDS_4041 and (TBhypo3815_CDS_4631 or TBhypo3815_CDS_3193) and TBhypo3815_CDS_3719 and TBhypo3815_CDS_4713 and TBhypo3815_CDS_2689 and TBhypo3815_CDS_3720 and TBhypo3815_CDS_5030 and unknown gene and TBhypo3815_CDS_2632 and unknown gene and TBhypo3815_CDS_2633 and unknown genes and TBhypo3815_CDS_4717 and unknown genes and TBhypo3815_CDS_2510 and TBhypo3815_CDS_4709 and TBhypo3815_CDS_4708 and TBhypo3815_CDS_4472 and TBhypo3815_CDS_5115 and TBhypo3815_CDS_4649 and TBhypo3815_CDS_4712 and TBhypo3815_CDS_4703 and TBhypo3815_CDS_4707 and TBhypo3815_CDS_2823 and TBhypo3815_CDS_4700 and TBhypo3815_CDS_4630 and (TBhypo3815_CDS_4118 or TBhypo3815_CDS_4559) and TBhypo3815_CDS_3238 and TBhypo3815_CDS_2825 and (TBhypo3815_CDS_4523 or TBhypo3815_CDS_4906) and TBhypo3815_CDS_5029 and TBhypo3815_CDS_4705 and TBhypo3815_CDS_3589 and unknown gene and TBhypo3815_CDS_4711 and unknown gene and TBhypo3815_CDS_2509 and unknown gene and TBhypo3815_CDS_2782 and TBhypo3815_CDS_5031 and TBhypo3815_CDS_4013 and TBhypo3815_CDS_4202 and unknown genes and TBhypo3815_CDS_5025 and TBhypo3815_CDS_3263 and unknown gene and TBhypo3815_CDS_2961

163. anteisoheptadecanoyl-lipoteichoic acid synthesis (n=24), linked, glucose substituted (rxn10302_c0), EC 2.4.1.52
   24 UDP-glucose + Anteisoheptadecanoyllipoteichoic acid (n=24), linked, unsubstituted <-> Anteisoheptadecanoyllipoteichoic acid (n=24), linked, glucose substituted + 24 UDP  (cytosol_0)
   Genes: TBhypo3815_CDS_2501

164. anteisoheptadecanoyl-lipoteichoic acid synthesis (n=24), linked, N-acetylglucosamine substituted (rxn10311_c0), EC 2.7.8.-
   24 UDP-N-acetylglucosamine + Anteisoheptadecanoyllipoteichoic acid (n=24), linked, unsubstituted <-> 24 UDP + Anteisoheptadecanoyllipoteichoic acid (n=24), linked, N-acetyl-D-glucosamine  (cytosol_0)
   Genes: TBhypo3815_CDS_3930

165. trans-Octodec-2-enoyl-ACP:NAD+ oxidoreductase (A-specific) (rxn05464_c0), EC 1.3.1.0
   H+ + NADH + trans-Octodec-2-enoyl-ACP -> Octodecanoyl-ACP + NAD  (cytosol_0)
   Genes: TBhypo3815_CDS_4739

166. DNA replication (rxn13783_c0)
   -> DNA replication  (cytosol_0)
   Genes: TBhypo3815_CDS_2731 and TBhypo3815_CDS_2732 and TBhypo3815_CDS_4345 and unknown genes and (TBhypo3815_CDS_1503 or TBhypo3815_CDS_4573 or TBhypo3815_CDS_1502 or TBhypo3815_CDS_2485) and TBhypo3815_CDS_3257 and TBhypo3815_CDS_2780 and TBhypo3815_CDS_933 and unknown genes and TBhypo3815_CDS_3501 and unknown gene and TBhypo3815_CDS_4881 and TBhypo3815_CDS_4129 and TBhypo3815_CDS_4880 and unknown gene and TBhypo3815_CDS_4128 and TBhypo3815_CDS_4039 and unknown genes

167. Lysophospholipase L2 (2-acylglycerophosphoglycerol, n-C14:1) (rxn08847_c0), EC 3.1.1.5
   H2O + 2-Acyl-sn-glycero-3-phosphoglycerol tetradec-7-enoyl -> H+ + tetradecenoate + Glycerophosphoglycerol  (cytosol_0)
   Genes: TBhypo3815_CDS_4186 or TBhypo3815_CDS_3554

168. 13-methyl-trans-tetra-dec-2-enoyl-ACP:NAD+ oxidoreductase (A-specific) (rxn05443_c0), EC 1.3.1.0
   H+ + NADH + 13-methyl-trans-tetra-dec-2-enoyl-ACP -> 13-methyl-tetra-decanoyl-ACP + NAD  (cytosol_0)
   Genes: TBhypo3815_CDS_4739

169. 13-methyl-tetra-decanoyl-ACP:malonyl-[acyl-carrier-protein] C-acyltransferase (decarboxylating) (rxn05404_c0), EC 2.3.1.0
   13-methyl-tetra-decanoyl-ACP + H+ + Malonyl-acyl-carrierprotein- -> 15-methyl-3-oxo-hexa-decanoyl-ACP + ACP + CO2  (cytosol_0)
   Genes: unknown gene and TBhypo3815_CDS_4210

170. 15-methyl-3-oxo-hexa-decanoyl-ACP:NADP+ oxidoreductase (rxn05405_c0), EC 1.1.1.0
   15-methyl-3-oxo-hexa-decanoyl-ACP + H+ + NADPH <-> NADP + 15-methyl-3-hydroxy-hexa-decanoyl-ACP  (cytosol_0)
   Genes: TBhypo3815_CDS_4211 or TBhypo3815_CDS_4110 or TBhypo3815_CDS_4223 or TBhypo3815_CDS_3998 or TBhypo3815_CDS_3485 or TBhypo3815_CDS_4316 or TBhypo3815_CDS_2955

171. 6-methyl-trans-oct-2-enoyl-ACP:NAD+ oxidoreductase (A-specific) (rxn05434_c0), EC 1.3.1.0
   H+ + NADH + 6-methyl-trans-oct-2-enoyl-ACP -> 6-methyl-octanoyl-ACP + NAD  (cytosol_0)
   Genes: TBhypo3815_CDS_4739

172. 6-methyl-octanoyl-ACP:malonyl-[acyl-carrier-protein] C-acyltransferase (decarboxylating) (rxn05367_c0), EC 2.3.1.0
   H+ + 6-methyl-octanoyl-ACP + Malonyl-acyl-carrierprotein- -> ACP + CO2 + 8-methyl-3-oxo-decanoyl-ACP  (cytosol_0)
   Genes: unknown gene and TBhypo3815_CDS_4210

173. 8-methyl-3-oxo-decanoyl-ACP:NADP+ oxidoreductase (rxn05368_c0), EC 1.1.1.0
   H+ + 8-methyl-3-oxo-decanoyl-ACP + NADPH <-> NADP + 8-methyl-3-hydroxy-decanoyl-ACP  (cytosol_0)
   Genes: TBhypo3815_CDS_4211 or TBhypo3815_CDS_4110 or TBhypo3815_CDS_4223 or TBhypo3815_CDS_3998 or TBhypo3815_CDS_3485 or TBhypo3815_CDS_4316 or TBhypo3815_CDS_2955

174. anteisopentadecanoyl-lipoteichoic acid synthesis (n=24), linked, glucose substituted (rxn10305_c0), EC 2.4.1.52
   Anteisopentadecanoyllipoteichoic acid (n=24), linked, unsubstituted + 24 UDP-glucose <-> 24 UDP + Anteisopentadecanoyllipoteichoic acid (n=24), linked, glucose substituted  (cytosol_0)
   Genes: TBhypo3815_CDS_2501

175. succinate dehyrdogenase (rxn10126_c0)
   Ubiquinone-8 + FADH2 -> FAD + Ubiquinol-8  (cytosol_0)
   Genes: TBhypo3815_CDS_4930 and (TBhypo3815_CDS_2484 or TBhypo3815_CDS_4929)

176. Lysophospholipase L1 (2-acylglycerophosphoethanolamine, n-C18:0) (periplasm) (rxn08808_c0), EC 3.1.1.5
   H+ + H2O + L-2-Lysophosphatidylethanolamine -> ocdca + Glycerophosphoethanolamine  (cytosol_0)
   Genes: TBhypo3815_CDS_4186 or TBhypo3815_CDS_3554

177. 10-methyl-trans-dodec-2-enoyl-ACP:NAD+ oxidoreductase (A-specific) (rxn05436_c0), EC 1.3.1.0
   H+ + NADH + 10-methyl-trans-dodec-2-enoyl-ACP -> 10-methyl-dodecanoyl-ACP + NAD  (cytosol_0)
   Genes: TBhypo3815_CDS_4739

178. 10-methyl-dodecanoyl-ACP:malonyl-[acyl-carrier-protein] C-acyltransferase (decarboxylating) (rxn05375_c0), EC 2.3.1.0
   10-methyl-dodecanoyl-ACP + H+ + Malonyl-acyl-carrierprotein- -> ACP + CO2 + 12-methyl-3-oxo-tetra-decanoyl-ACP  (cytosol_0)
   Genes: unknown gene and TBhypo3815_CDS_4210

179. 12-methyl-3-oxo-tetra-decanoyl-ACP:NADP+ oxidoreductase (rxn05376_c0), EC 1.1.1.0
   H+ + 12-methyl-3-oxo-tetra-decanoyl-ACP + NADPH <-> 12-methyl-3-hydroxy-tetra-decanoyl-ACP + NADP  (cytosol_0)
   Genes: TBhypo3815_CDS_4211 or TBhypo3815_CDS_4110 or TBhypo3815_CDS_4223 or TBhypo3815_CDS_3998 or TBhypo3815_CDS_3485 or TBhypo3815_CDS_4316 or TBhypo3815_CDS_2955

180. 2-Acetolactate methylmutase (rxn02187_c0), EC 5.4.99.3
   ALCTT <-> 2-Oxo-3-hydroxyisovalerate  (cytosol_0)
   Genes: TBhypo3815_CDS_2943

181. PPTT (rxn03892_c0), EC 2.5.1.33
   pendp + Isopentenyldiphosphate -> all-trans-Hexaprenyl diphosphate + PPi  (cytosol_0)
   Genes: TBhypo3815_CDS_2720

182. trans-hexaprenyltranstransferase (rxn03891_c0), EC 2.5.1.30
   all-trans-Hexaprenyl diphosphate + Isopentenyldiphosphate -> all-trans-Heptaprenyl diphosphate + PPi  (cytosol_0)
   Genes: unknown gene and TBhypo3815_CDS_2720

183. isohexadecanoyl-lipoteichoic acid synthesis (n=24), linked, N-acetylglucosamine substituted (rxn10315_c0), EC 2.7.8.-
   Isohexadecanoyllipoteichoic acid (n=24), linked, unsubstituted + 24 UDP-N-acetylglucosamine <-> 24 UDP + Isohexadecanoyllipoteichoic acid (n=24), linked, N-acetyl-D-glucosamine  (cytosol_0)
   Genes: TBhypo3815_CDS_3930

184. stearoyl-lipoteichoic acid synthesis (n=24), linked, N-acetylglucosamine substituted (rxn10309_c0), EC 2.7.8.-
   Stearoyllipoteichoic acid (n=24), linked, unsubstituted + 24 UDP-N-acetylglucosamine <-> 24 UDP + Stearoyllipoteichoic acid (n=24), linked, N-acetyl-D-glucosamine  (cytosol_0)
   Genes: TBhypo3815_CDS_3930

185. Salicin 6-phosphate glucohydrolase (rxn09992_c0), EC 3.2.1.86
   H2O + Salicin-6P -> D-glucose-6-phosphate + Saligenin  (cytosol_0)
   Genes: TBhypo3815_CDS_4553

186. D-Glucose-6-phosphate ketol-isomerase (rxn00558_c0), EC 5.3.1.9
   D-glucose-6-phosphate <-> D-fructose-6-phosphate  (cytosol_0)
   Genes: TBhypo3815_CDS_3752 or (TBhypo3815_CDS_2949 or TBhypo3815_CDS_3401)

187. ATP:D-fructose 6-phosphotransferase (rxn00547_c0), EC 2.7.1.1
   ATP + D-Fructose <-> D-fructose-6-phosphate + ADP  (cytosol_0)
   Genes: TBhypo3815_CDS_3375 or TBhypo3815_CDS_4498

188. 1L-myo-Inositol-1-phosphate lyase (isomerizing) (rxn00609_c0), EC 5.5.1.4
   Inositol 1-phosphate <-> D-glucose-6-phosphate  (cytosol_0)
   Genes: TBhypo3815_CDS_3954

189. Arbutin 6-phosphate glucohydrolase (rxn08025_c0), EC 3.2.1.86
   H2O + Arbutin-6P <-> D-glucose-6-phosphate + Quinol  (cytosol_0)
   Genes: TBhypo3815_CDS_4553

190. palmitoyl-lipoteichoic acid synthesis (n=24), linked, glucose substituted (rxn10298_c0), EC 2.4.1.52
   Palmitoyllipoteichoic acid (n=24), linked, unsubstituted + 24 UDP-glucose <-> 24 UDP + Palmitoyllipoteichoic acid (n=24), linked, glucose substituted  (cytosol_0)
   Genes: TBhypo3815_CDS_2501

191. 7-methyl-trans-oct-2-enoyl-ACP:NAD+ oxidoreductase (A-specific) (rxn05440_c0), EC 1.3.1.0
   7-methyl-trans-oct-2-enoyl-ACP + H+ + NADH -> NAD + 7-methyl-octanoyl-ACP  (cytosol_0)
   Genes: TBhypo3815_CDS_4739

192. 7-methyl-octanoyl-ACP:malonyl-[acyl-carrier-protein] C-acyltransferase (decarboxylating) (rxn05392_c0), EC 2.3.1.0
   H+ + Malonyl-acyl-carrierprotein- + 7-methyl-octanoyl-ACP -> 9-methyl-3-oxo-decanoyl-ACP + ACP + CO2  (cytosol_0)
   Genes: unknown gene and TBhypo3815_CDS_4210

193. 9-methyl-3-oxo-decanoyl-ACP:NADP+ oxidoreductase (rxn05393_c0), EC 1.1.1.0
   9-methyl-3-oxo-decanoyl-ACP + H+ + NADPH <-> NADP + 9-methyl-3-hydroxy-decanoyl-ACP  (cytosol_0)
   Genes: TBhypo3815_CDS_4211 or TBhypo3815_CDS_4110 or TBhypo3815_CDS_4223 or TBhypo3815_CDS_3998 or TBhypo3815_CDS_3485 or TBhypo3815_CDS_4316 or TBhypo3815_CDS_2955

194. 6-Phospho-beta-D-glucosyl-(1,4)-D-gluxose glucohydrolase (rxn00608_c0), EC 3.2.1.86
   H2O + cellobiose 6-phoshate -> D-Glucose + D-glucose-6-phosphate  (cytosol_0)
   Genes: TBhypo3815_CDS_4553

195. 15-methyl-trans-hexa-dec-2-enoyl-ACP:NAD+ oxidoreductase (A-specific) (rxn05444_c0), EC 1.3.1.0
   H+ + NADH + 15-methyl-trans-hexa-dec-2-enoyl-ACP -> NAD + 15-methyl-hexa-decanoyl-ACP  (cytosol_0)
   Genes: TBhypo3815_CDS_4739

196. 4-methyl-trans-hex-2-enoyl-ACP:NAD+ oxidoreductase (A-specific) (rxn05433_c0), EC 1.3.1.0
   H+ + 4-methyl-trans-hex-2-enoyl-ACP + NADH -> NAD + 4-methyl-hexanoyl-ACP  (cytosol_0)
   Genes: TBhypo3815_CDS_4739

197. 4-methyl-hexanoyl-ACP:malonyl-[acyl-carrier-protein] C-acyltransferase (decarboxylating) (rxn05363_c0), EC 2.3.1.0
   H+ + Malonyl-acyl-carrierprotein- + 4-methyl-hexanoyl-ACP -> ACP + CO2 + 6-methyl-3-oxo-octanoyl-ACP  (cytosol_0)
   Genes: unknown gene and TBhypo3815_CDS_4210

198. 6-methyl-3-oxo-octanoyl-ACP:NADP+ oxidoreductase (rxn05364_c0), EC 1.1.1.0
   H+ + 6-methyl-3-oxo-octanoyl-ACP + NADPH <-> 6-methyl-3-hydroxy-octanoyl-ACP + NADP  (cytosol_0)
   Genes: TBhypo3815_CDS_4211 or TBhypo3815_CDS_4110 or TBhypo3815_CDS_4223 or TBhypo3815_CDS_3998 or TBhypo3815_CDS_3485 or TBhypo3815_CDS_4316 or TBhypo3815_CDS_2955

199. isohexadecanoyl-lipoteichoic acid synthesis (n=24), linked, glucose substituted (rxn10306_c0), EC 2.4.1.52
   Isohexadecanoyllipoteichoic acid (n=24), linked, unsubstituted + 24 UDP-glucose <-> 24 UDP + Isohexadecanoyllipoteichoic acid (n=24), linked, glucose substituted  (cytosol_0)
   Genes: TBhypo3815_CDS_2501

200. isotetradecanoyl-lipoteichoic acid synthesis (n=24), linked, glucose substituted (rxn10303_c0), EC 2.4.1.52
   Isotetradecanoyllipoteichoic acid (n=24), linked, unsubstituted + 24 UDP-glucose <-> Isotetradecanoyllipoteichoic acid (n=24), linked, glucose substituted + 24 UDP  (cytosol_0)
   Genes: TBhypo3815_CDS_2501

201. RNA transcription (rxn13784_c0)
   -> RNA transcription  (cytosol_0)
   Genes: unknown gene and (TBhypo3815_CDS_4346 or TBhypo3815_CDS_4347 or TBhypo3815_CDS_3006 or TBhypo3815_CDS_4565) and TBhypo3815_CDS_2688 and unknown genes and TBhypo3815_CDS_3266 and (TBhypo3815_CDS_5033 or TBhypo3815_CDS_5114) and unknown gene and TBhypo3815_CDS_5032 and unknown gene and TBhypo3815_CDS_4982

202. 12-methyl-trans-tridec-2-enoyl-ACP:NAD+ oxidoreductase (A-specific) (rxn05449_c0), EC 1.3.1.0
   H+ + NADH + 12-methyl-trans-tridec-2-enoyl-ACP -> 12-methyl-tridecanoyl-ACP + NAD  (cytosol_0)
   Genes: TBhypo3815_CDS_4739

203. 12-methyl-tridecanoyl-ACP:malonyl-[acyl-carrier-protein] C-acyltransferase (decarboxylating) (rxn05429_c0), EC 2.3.1.0
   H+ + 12-methyl-tridecanoyl-ACP + Malonyl-acyl-carrierprotein- -> ACP + CO2 + 14-methyl-3-oxo-pentadecanoyl-ACP  (cytosol_0)
   Genes: unknown gene and TBhypo3815_CDS_4210

204. 14-methyl-3-oxo-pentadecanoyl-ACP:NADP+ oxidoreductase (rxn05430_c0), EC 1.1.1.0
   H+ + 14-methyl-3-oxo-pentadecanoyl-ACP + NADPH <-> NADP + 14-methyl-3-hydroxy-pentadecanoyl-ACP  (cytosol_0)
   Genes: TBhypo3815_CDS_4211 or TBhypo3815_CDS_4110 or TBhypo3815_CDS_4223 or TBhypo3815_CDS_3998 or TBhypo3815_CDS_3485 or TBhypo3815_CDS_4316 or TBhypo3815_CDS_2955

205. 9-methyl-trans-dec-2-enoyl-ACP:NAD+ oxidoreductase (A-specific) (rxn05441_c0), EC 1.3.1.0
   H+ + NADH + 9-methyl-trans-dec-2-enoyl-ACP -> 9-methyl-decanoyl-ACP + NAD  (cytosol_0)
   Genes: TBhypo3815_CDS_4739

206. 9-methyl-decanoyl-ACP:malonyl-[acyl-carrier-protein] C-acyltransferase (decarboxylating) (rxn05396_c0), EC 2.3.1.0
   9-methyl-decanoyl-ACP + H+ + Malonyl-acyl-carrierprotein- -> ACP + CO2 + 11-methyl-3-oxo-dodecanoyl-ACP  (cytosol_0)
   Genes: unknown gene and TBhypo3815_CDS_4210

207. 11-methyl-3-oxo-dodecanoyl-ACP:NADP+ oxidoreductase (rxn05397_c0), EC 1.1.1.0
   H+ + 11-methyl-3-oxo-dodecanoyl-ACP + NADPH <-> 11-methyl-3-hydroxy-dodecanoyl-ACP + NADP  (cytosol_0)
   Genes: TBhypo3815_CDS_4211 or TBhypo3815_CDS_4110 or TBhypo3815_CDS_4223 or TBhypo3815_CDS_3998 or TBhypo3815_CDS_3485 or TBhypo3815_CDS_4316 or TBhypo3815_CDS_2955

208. myristoyl-lipoteichoic acid synthesis (n=24), linked, glucose substituted (rxn10299_c0), EC 2.4.1.52
   Myristoyllipoteichoic acid (n=24), linked, unsubstituted + 24 UDP-glucose <-> Myristoyllipoteichoic acid (n=24), linked, glucose substituted + 24 UDP  (cytosol_0)
   Genes: TBhypo3815_CDS_2501

209. Cystathionine L-homocysteine-lyase (deaminating) (rxn00950_c0), EC 4.4.1.8
   H2O + Cystathionine -> Pyruvate + NH3 + Homocysteine  (cytosol_0)
   Genes: TBhypo3815_CDS_2661

210. rxn05938 (rxn05938_c0), EC 1.2.7.1
   H+ + CO2 + Reducedferredoxin + Acetyl-CoA <-> Oxidizedferredoxin + Pyruvate + CoA  (cytosol_0)
   Genes: (TBhypo3815_CDS_4521 or TBhypo3815_CDS_4871) or TBhypo3815_CDS_4875 or TBhypo3815_CDS_4877

211. 2-oxoglutarate synthase (rev) (rxn05939_c0), EC 1.2.7.3
   H+ + Succinyl-CoA + CO2 + Reducedferredoxin <-> Oxidizedferredoxin + 2-Oxoglutarate + CoA  (cytosol_0)
   Genes: TBhypo3815_CDS_4793 or (TBhypo3815_CDS_4791 or TBhypo3815_CDS_4107) or (TBhypo3815_CDS_4792 or TBhypo3815_CDS_4108 or TBhypo3815_CDS_4431) or (TBhypo3815_CDS_4790 or TBhypo3815_CDS_4106)

212. 4-methyl-trans-pent-2-enoyl-ACP:NAD+ oxidoreductase (A-specific) (rxn05445_c0), EC 1.3.1.0
   H+ + NADH + 4-methyl-trans-pent-2-enoyl-ACP -> NAD + 4-methyl-pentanoyl-ACP  (cytosol_0)
   Genes: TBhypo3815_CDS_4739

213. 4-methyl-pentanoyl-ACP:malonyl-[acyl-carrier-protein] C-acyltransferase (decarboxylating) (rxn05413_c0), EC 2.3.1.0
   H+ + Malonyl-acyl-carrierprotein- + 4-methyl-pentanoyl-ACP -> 6-methyl-3-oxo-heptanoyl-ACP + ACP + CO2  (cytosol_0)
   Genes: unknown gene and TBhypo3815_CDS_4210

214. 6-methyl-3-oxo-heptanoyl-ACP:NADP+ oxidoreductase (rxn05414_c0), EC 1.1.1.0
   6-methyl-3-oxo-heptanoyl-ACP + H+ + NADPH <-> NADP + 6-methyl-3-hydroxy-heptanoyl-ACP  (cytosol_0)
   Genes: TBhypo3815_CDS_4211 or TBhypo3815_CDS_4110 or TBhypo3815_CDS_4223 or TBhypo3815_CDS_3998 or TBhypo3815_CDS_3485 or TBhypo3815_CDS_4316 or TBhypo3815_CDS_2955

215. 6-methyl-trans-hept-2-enoyl-ACP:NAD+ oxidoreductase (A-specific) (rxn05446_c0), EC 1.3.1.0
   H+ + 6-methyl-trans-hept-2-enoyl-ACP + NADH -> NAD + 6-methyl-heptanoyl-ACP  (cytosol_0)
   Genes: TBhypo3815_CDS_4739

216. 6-methyl-heptanoyl-ACP:malonyl-[acyl-carrier-protein] C-acyltransferase (decarboxylating) (rxn05417_c0), EC 2.3.1.0
   H+ + Malonyl-acyl-carrierprotein- + 6-methyl-heptanoyl-ACP -> 8-methyl-3-oxo-nonanoyl-ACP + ACP + CO2  (cytosol_0)
   Genes: unknown gene and TBhypo3815_CDS_4210

217. 8-methyl-3-oxo-nonanoyl-ACP:NADP+ oxidoreductase (rxn05418_c0), EC 1.1.1.0
   8-methyl-3-oxo-nonanoyl-ACP + H+ + NADPH <-> 8-methyl-3-hydroxy-nonanoyl-ACP + NADP  (cytosol_0)
   Genes: TBhypo3815_CDS_4211 or TBhypo3815_CDS_4110 or TBhypo3815_CDS_4223 or TBhypo3815_CDS_3998 or TBhypo3815_CDS_3485 or TBhypo3815_CDS_4316 or TBhypo3815_CDS_2955

218. 8-methyl-trans-dec-2-enoyl-ACP:NAD+ oxidoreductase (A-specific) (rxn05435_c0), EC 1.3.1.0
   8-methyl-trans-dec-2-enoyl-ACP + H+ + NADH -> 8-methyl-decanoyl-ACP + NAD  (cytosol_0)
   Genes: TBhypo3815_CDS_4739

219. 8-methyl-decanoyl-ACP:malonyl-[acyl-carrier-protein] C-acyltransferase (decarboxylating) (rxn05371_c0), EC 2.3.1.0
   8-methyl-decanoyl-ACP + H+ + Malonyl-acyl-carrierprotein- -> ACP + CO2 + 10-methyl-3-oxo-dodecanoyl-ACP  (cytosol_0)
   Genes: unknown gene and TBhypo3815_CDS_4210

220. 10-methyl-3-oxo-dodecanoyl-ACP:NADP+ oxidoreductase (rxn05372_c0), EC 1.1.1.0
   H+ + 10-methyl-3-oxo-dodecanoyl-ACP + NADPH <-> 10-methyl-3-hydroxy-dodecanoyl-ACP + NADP  (cytosol_0)
   Genes: TBhypo3815_CDS_4211 or TBhypo3815_CDS_4110 or TBhypo3815_CDS_4223 or TBhypo3815_CDS_3998 or TBhypo3815_CDS_3485 or TBhypo3815_CDS_4316 or TBhypo3815_CDS_2955

221. Acetyl-CoA:carbon-dioxide ligase (ADP-forming) (rxn06673_c0), EC 6.4.1.2
   Carboxybiotin-carboxyl-carrier protein + Acetyl-CoA -> Holo-[carboxylase] + Malonyl-CoA  (cytosol_0)
   Genes: TBhypo3815_CDS_4209 and TBhypo3815_CDS_4208

222. MECDPDH (rxn05293_c0)
   H+ + 2-C-methyl-D-erythritol2-4-cyclodiphosphate + NADH -> H2O + NAD + 1-Hydroxy-2-methyl-2-butenyl 4-diphosphate  (cytosol_0)
   Genes: TBhypo3815_CDS_3981

223. stearoyl-lipoteichoic acid synthesis (n=24), linked, glucose substituted (rxn10300_c0), EC 2.4.1.52
   Stearoyllipoteichoic acid (n=24), linked, unsubstituted + 24 UDP-glucose <-> 24 UDP + Stearoyllipoteichoic acid (n=24), linked, glucose substituted  (cytosol_0)
   Genes: TBhypo3815_CDS_2501

224. guanylate kinase (GMP:dATP) (rxn09562_c0), EC 2.7.4.8
   GMP + dATP <-> dADP + GDP  (cytosol_0)
   Genes: TBhypo3815_CDS_4402

225. palmitoyl-lipoteichoic acid synthesis (n=24), linked, N-acetylglucosamine substituted (rxn10307_c0), EC 2.7.8.-
   Palmitoyllipoteichoic acid (n=24), linked, unsubstituted + 24 UDP-N-acetylglucosamine <-> 24 UDP + Palmitoyllipoteichoic acid (n=24), linked, N-acetyl-D-glucosamine  (cytosol_0)
   Genes: TBhypo3815_CDS_3930

226. adenylate kinase (Inorganic triphosphate) (rxn10052_c0), EC 2.7.4.3
   H+ + AMP + Triphosphate <-> PPi + ADP  (cytosol_0)
   Genes: TBhypo3815_CDS_4697

227. 4a-hydroxytetrahydrobiopterin hydro-lyase (rxn03236_c0), EC 4.2.1.96
   4a-Hydroxytetrahydrobiopterin <-> Dihydrobiopterin + H2O  (cytosol_0)
   Genes: TBhypo3815_CDS_3066

228. isotetradecanoyl-lipoteichoic acid synthesis (n=24), linked, N-acetylglucosamine substituted (rxn10312_c0), EC 2.7.8.-
   Isotetradecanoyllipoteichoic acid (n=24), linked, unsubstituted + 24 UDP-N-acetylglucosamine <-> 24 UDP + Isotetradecanoyllipoteichoic acid (n=24), linked, N-acetyl-D-glucosamine  (cytosol_0)
   Genes: TBhypo3815_CDS_3930

229. 5-methyl-trans-hex-2-enoyl-ACP:NAD+ oxidoreductase (A-specific) (rxn05439_c0), EC 1.3.1.0
   H+ + NADH + 5-methyl-trans-hex-2-enoyl-ACP -> 5-methyl-hexanoyl-ACP + NAD  (cytosol_0)
   Genes: TBhypo3815_CDS_4739

230. 5-methyl-hexanoyl-ACP:malonyl-[acyl-carrier-protein] C-acyltransferase (decarboxylating) (rxn05388_c0), EC 2.3.1.0
   H+ + 5-methyl-hexanoyl-ACP + Malonyl-acyl-carrierprotein- -> ACP + CO2 + 7-methyl-3-oxo-octanoyl-ACP  (cytosol_0)
   Genes: unknown gene and TBhypo3815_CDS_4210

231. 7-methyl-3-oxo-octanoyl-ACP:NADP+ oxidoreductase (rxn05389_c0), EC 1.1.1.0
   H+ + 7-methyl-3-oxo-octanoyl-ACP + NADPH <-> NADP + 7-methyl-3-hydroxy-octanoyl-ACP  (cytosol_0)
   Genes: TBhypo3815_CDS_4211 or TBhypo3815_CDS_4110 or TBhypo3815_CDS_4223 or TBhypo3815_CDS_3998 or TBhypo3815_CDS_3485 or TBhypo3815_CDS_4316 or TBhypo3815_CDS_2955

232. isoheptadecanoyl-lipoteichoic acid synthesis (n=24), linked, N-acetylglucosamine substituted (rxn10310_c0), EC 2.7.8.-
   Isoheptadecanoyllipoteichoic acid (n=24), linked, unsubstituted + 24 UDP-N-acetylglucosamine <-> Isoheptadecanoyllipoteichoic acid (n=24), linked, N-acetyl-D-glucosamine + 24 UDP  (cytosol_0)
   Genes: TBhypo3815_CDS_3930

233. 11-methyl-trans-dodec-2-enoyl-ACP:NAD+ oxidoreductase (A-specific) (rxn05442_c0), EC 1.3.1.0
   H+ + NADH + 11-methyl-trans-dodec-2-enoyl-ACP -> NAD + 11-methyl-dodecanoyl-ACP  (cytosol_0)
   Genes: TBhypo3815_CDS_4739

234. 11-methyl-dodecanoyl-ACP:malonyl-[acyl-carrier-protein] C-acyltransferase (decarboxylating) (rxn05400_c0), EC 2.3.1.0
   H+ + Malonyl-acyl-carrierprotein- + 11-methyl-dodecanoyl-ACP -> 13-methyl-3-oxo-tetra-decanoyl-ACP + ACP + CO2  (cytosol_0)
   Genes: unknown gene and TBhypo3815_CDS_4210

235. 13-methyl-3-oxo-tetra-decanoyl-ACP:NADP+ oxidoreductase (rxn05401_c0), EC 1.1.1.0
   13-methyl-3-oxo-tetra-decanoyl-ACP + H+ + NADPH <-> NADP + 13-methyl-3-hydroxy-tetra-decanoyl-ACP  (cytosol_0)
   Genes: TBhypo3815_CDS_4211 or TBhypo3815_CDS_4110 or TBhypo3815_CDS_4223 or TBhypo3815_CDS_3998 or TBhypo3815_CDS_3485 or TBhypo3815_CDS_4316 or TBhypo3815_CDS_2955

236. Lysophospholipase L2 (2-acylglycerophosphotidate, n-C14:1) (rxn08819_c0), EC 3.1.1.5
   H2O + 2-tetradec-7-enoyl-sn-glycerol 3-phosphate -> H+ + Glycerol-3-phosphate + tetradecenoate  (cytosol_0)
   Genes: TBhypo3815_CDS_4186 or TBhypo3815_CDS_3554

237. Undecaprenyl-diphospho-N-acetylmuramoyl-(N-acetylglucosamine)- (rxn03406_c0), EC 6.3.1.2
   ATP + NH3 + Undecaprenyl-diphospho-N-acetylmuramoyl-(N-acetylglucosamine)-L-alanyl-D-glutamyl-L-lysyl-D-alanyl-D-alanine -> H+ + Phosphate + Undecaprenyl-diphospho-N-acetylmuramoyl-(N-acetylglucosamine)-L-alanyl-D-glutaminyl-L-lysyl-D-alanyl-D-alanine + ADP  (cytosol_0)
   Genes: TBhypo3815_CDS_3816 or TBhypo3815_CDS_2862

238. 3-Hydroxy-2-methylpropanoate:NAD+ oxidoreductase (rxn01480_c0), EC 1.1.1.35
   3-Hydroxyisobutyrate + NAD <-> H+ + 3-Oxo-2-methylpropanoate + NADH  (cytosol_0)
   Genes: TBhypo3815_CDS_4849

239. 2-Methyl-3-oxopropanoate:NAD+ oxidoreductase (CoA-propanoylating) (rxn00671_c0), EC 1.2.1.27
   3-Oxo-2-methylpropanoate + NAD + CoA <-> Propionyl-CoA + CO2 + NADH  (cytosol_0)
   Genes: TBhypo3815_CDS_3103

240. aldehyde dehydrogenase (aminoacetaldehyde, NAD) (rxn05735_c0)
   H2O + NAD + Aminoacetaldehyde -> 2 H+ + NADH + Glycine  (cytosol_0)
   Genes: TBhypo3815_CDS_2773 or TBhypo3815_CDS_2774 or TBhypo3815_CDS_2657

241. aminopeptidase (rxn12638_c0)
   gly-pro-L + H2O -> H+ + L-Proline + Glycine  (cytosol_0)
   Genes: TBhypo3815_CDS_3327 or TBhypo3815_CDS_4696

242. aminopeptidase (rxn12643_c0), EC 3.4.13.18
   H2O + Ala-Leu -> L-Leucine + L-Alanine  (cytosol_0)
   Genes: TBhypo3815_CDS_3327 or TBhypo3815_CDS_4696

243. 8-methyl-trans-non-2-enoyl-ACP:NAD+ oxidoreductase (A-specific) (rxn05447_c0), EC 1.3.1.0
   8-methyl-trans-non-2-enoyl-ACP + H+ + NADH -> 8-methyl-nonanoyl-ACP + NAD  (cytosol_0)
   Genes: TBhypo3815_CDS_4739

244. 8-methyl-nonanoyl-ACP:malonyl-[acyl-carrier-protein] C-acyltransferase (decarboxylating) (rxn05421_c0), EC 2.3.1.0
   8-methyl-nonanoyl-ACP + H+ + Malonyl-acyl-carrierprotein- -> ACP + 10-methyl-3-oxo-undecanoyl-ACP + CO2  (cytosol_0)
   Genes: unknown gene and TBhypo3815_CDS_4210

245. 10-methyl-3-oxo-undecanoyl-ACP:NADP+ oxidoreductase (rxn05422_c0), EC 1.1.1.0
   H+ + 10-methyl-3-oxo-undecanoyl-ACP + NADPH <-> NADP + 10-methyl-3-hydroxy-undecanoyl-ACP  (cytosol_0)
   Genes: TBhypo3815_CDS_4211 or TBhypo3815_CDS_4110 or TBhypo3815_CDS_4223 or TBhypo3815_CDS_3998 or TBhypo3815_CDS_3485 or TBhypo3815_CDS_4316 or TBhypo3815_CDS_2955

246. 14-methyl-trans-hexa-dec-2-enoyl-ACP:NAD+ oxidoreductase (A-specific) (rxn05438_c0), EC 1.3.1.0
   14-methyl-trans-hexa-dec-2-enoyl-ACP + H+ + NADH -> 14-methyl-hexa-decanoyl-ACP + NAD  (cytosol_0)
   Genes: TBhypo3815_CDS_4739

247. anteisopentadecanoyl-lipoteichoic acid synthesis (n=24), linked, N-acetylglucosamine substituted (rxn10314_c0), EC 2.7.8.-
   Anteisopentadecanoyllipoteichoic acid (n=24), linked, unsubstituted + 24 UDP-N-acetylglucosamine <-> 24 UDP + Anteisopentadecanoyllipoteichoic acid (n=24), linked, N-acetyl-D-glucosamine  (cytosol_0)
   Genes: TBhypo3815_CDS_3930

248. Glycerone phosphate phosphohydrolase (alkaline optimum) (rxn00743_c0), EC 3.1.3.1
   H2O + Glycerone-phosphate -> H+ + Phosphate + Glycerone  (cytosol_0)
   Genes: TBhypo3815_CDS_4953

249. 14-methyl-trans-pentadec-2-enoyl-ACP:NAD+ oxidoreductase (A-specific) (rxn05450_c0), EC 1.3.1.0
   14-methyl-trans-pentadec-2-enoyl-ACP + H+ + NADH -> 14-methyl-pentadecanoyl-ACP + NAD  (cytosol_0)
   Genes: TBhypo3815_CDS_4739

250. isoheptadecanoyl-lipoteichoic acid synthesis (n=24), linked, glucose substituted (rxn10301_c0), EC 2.4.1.52
   Isoheptadecanoyllipoteichoic acid (n=24), linked, unsubstituted + 24 UDP-glucose <-> 24 UDP + Isoheptadecanoyllipoteichoic acid (n=24), linked, glucose substituted  (cytosol_0)
   Genes: TBhypo3815_CDS_2501

251. isopentadecanoyl-lipoteichoic acid synthesis (n=24), linked, N-acetylglucosamine substituted (rxn10313_c0), EC 2.7.8.-
   Isopentadecanoyllipoteichoic acid (n=24), linked, unsubstituted + 24 UDP-N-acetylglucosamine <-> Isopentadecanoyllipoteichoic acid (n=24), linked, N-acetyl-D-glucosamine + 24 UDP  (cytosol_0)
   Genes: TBhypo3815_CDS_3930

252. Ferrocytochrome-c:oxygen oxidoreductase (rxn00058_c0), EC 1.9.3.1
   4 H+ + 4 Cytochrome c2+ + O2 <-> 2 H2O + 4 Cytochrome c3+  (cytosol_0)
   Genes: TBhypo3815_CDS_2543 or TBhypo3815_CDS_2544

253. rxn04132 (rxn04132_c0)
   H2O + 5-Hydroxyisourate -> CO2 + (R)-Allantoin  (cytosol_0)
   Genes: unknown gene

254. rxn04133 (rxn04133_c0)
   H2O + 5-Hydroxyisourate -> Allantoin + CO2  (cytosol_0)
   Genes: unknown gene

255. EX H (EX_cpd00067_e0)
   H+ <-> H_b  (extracellular_0)

256. cysteine synthase (Thiosulfate) (rxn05733_c0), EC 2.5.1.47
   H2S2O3 + trdrd + O-Acetyl-L-serine -> trdox + L-Cysteine + Sulfite + Acetate  (cytosol_0)
   Genes: TBhypo3815_CDS_4156 or TBhypo3815_CDS_3305 or TBhypo3815_CDS_4365

257. peptide-methionine:thioredoxin-disulfide S-oxidoreductase (rxn07438_c0), EC 1.8.4.12
   trdox + H2O + Peptide-L-methionine <-> Peptide-L-methionine (R)-S-oxide + trdrd  (cytosol_0)
   Genes: TBhypo3815_CDS_3039

258. hydrogen peroxide reductase (thioredoxin) (rxn09296_c0), EC 1.11.1.-
   trdrd + H2O2 -> trdox + 2 H2O  (cytosol_0)
   Genes: TBhypo3815_CDS_4475